A KEGG organism pathway
Organism: Helicobacter pylori 2018 (Prokaryotes > Bacteria > Campylobacterota > Helicobacter)
The steps and any description are KEGG's general ones. This genome's genes are matched to them by orthology.

[Reactions]
3-Hydroxyanthranilate => Cinnavalininate. 2 3-Hydroxyanthranilate + 4 Oxygen <=> Cinnavalininate + 2 Superoxide + 2 Hydrogen peroxide + 2 H+ (R02670, EC 1.11.1.6). Catalysed by catalase: hp2018_0467, katA (hp2018_0858).
(Indol-3-yl)acetamide => Indole-3-acetate. (Indol-3-yl)acetamide + H2O <=> Indole-3-acetate + Ammonia (R03096, EC 3.5.1.4). Catalysed by amidase: amiE (hp2018_0304).
Acetoacetyl-CoA => Acetyl-CoA. 2 Acetyl-CoA <=> CoA + Acetoacetyl-CoA (R00238, EC 2.3.1.9). Catalysed by acetyl-CoA C-acetyltransferase: hp2018_0685.

Name of this pathway: Tryptophan metabolism - Helicobacter pylori 2018
KEGG pathway hpw00380
Class: Metabolism > Amino acid metabolism
